Cysteine Metabolism in Thermotoga maritima MSB8
Subsystem of bigg_iLJ478-sbml3 (dengxiao01/model_contorl), a genome-scale metabolic model of Thermotoga maritima MSB8. It holds 4 reactions and 5 genes.
The model file names no subsystems; reactions are grouped by the subsystem or pathway that their identifiers have in BiGG, VMH, KEGG or MetaCyc, so a group may be only a fragment of its pathway.

reaction | equation | compartment | EC | gene rule | PMID
mnxr101419c3 | NADH + 2-oxo-3-sulfanylpropanoate + 2 H(+) => 3-mercaptolactic acid + NAD(+) | cytoplasm | 1.1.1.27 | ldh;TM_1867 | -
mnxr147724c3 | 3-sulfino-L-alanine + 2 H(+) + 2-oxoglutarate => 3-sulfinylpyruvic acid + L-glutamate | cytoplasm | 2.6.1.1 | aspC;TM_1255 or TM_1698 | -
mnxr95161c3 | 2-oxoglutarate + L-cysteate <=> 3-sulfopyruvate + L-glutamate | cytoplasm | 2.6.1.1 | aspC;TM_1255 or TM_1698 | -
mnxr97007c3 | hydrogen sulfide + O-acetyl-L-serine => acetate + L-cysteine | cytoplasm | 2.5.1.47, 2.5.1.65 | TM_0882;Tmari_0884 or TM_0665 | -

Genes: ldh;TM_1867, aspC;TM_1255, TM_1698, TM_0882;Tmari_0884, TM_0665